tarmodcandida (hongzhonglu/AlphaGEM): Complex alcohol metabolism
Organism: Saccharomyces cerevisiae S288C
12 reactions and 7 genes.

- (2R,3S)-3-isopropylmalate + S-adenosyl-L-methionine => 3-hydroxy-2-isopropyl-4-methoxy-4-oxobutanoate + S-adenosyl-L-homocysteine in the cytosol. 3-isopropylmalate 3-methyltransferase (EC 2.1.1.145), encoded by A0A1D8PDM3. PMID 15147181.
- 3-methyl-2-oxobutanoate + H+ => carbon dioxide + isobutyraldehyde in the cytosol. 3-methyl-2-oxobutanoate decarboxylase (EC 4.1.1.-, 4.1.1.1, 4.1.1.43, 4.1.1.74), encoded by P83779. PMID 12902239. MetaNetX MNXR94922.
- H+ + isobutyraldehyde + NADH => isobutanol + NAD in the cytosol. aldehyde dehydrogenase (isobutyl alcohol, NAD) (EC 1.1.1.-, 1.1.1.1, 1.1.1.284), encoded by A0A1D8PU61 or O94038. PMID 12702265. MetaNetX MNXR95718.
- H+ + isobutyraldehyde + NADPH => isobutanol + NADP(+) in the cytosol. aldehyde dehydrogenase (isobutyl alcohol, NADP) (EC 1.1.1.2), encoded by Q5AC33. PMID 11742541, 12423374. MetaNetX MNXR95719.
- (S)-3-methyl-2-oxopentanoate + H+ => 2-methylbutanal + carbon dioxide in the cytosol. 3-methyl-2-oxopentanoate decarboxylase (EC 4.1.1.-, 4.1.1.1, 4.1.1.43, 4.1.1.74), encoded by P83779. PMID 12902239. KEGG R03894; MetaNetX MNXR94925.
- 2-methylbutanal + H+ + NADH => 2-methylbutanol + NAD in the cytosol. aldehyde dehydrogenase (2-methylbutanol, NAD) (EC 1.1.1.-, 1.1.1.1, 1.1.1.284), encoded by A0A1D8PU61 or O94038. PMID 12702265. MetaNetX MNXR95716.
- 2-methylbutanal + H+ + NADPH => 2-methylbutanol + NADP(+) in the cytosol. aldehyde dehydrogenase (2-methylbutanol, NADP) (EC 1.1.1.-, 1.1.1.2), encoded by Q5ADT3 or Q5AC33. PMID 12210903, 12423374. MetaNetX MNXR95717.
- 3-methylbutanal + H+ + NADH => isoamylol + NAD in the cytosol. aldehyde dehydrogenase (isoamyl alcohol, NAD) (EC 1.1.1.-, 1.1.1.1, 1.1.1.284), encoded by A0A1D8PU61 or O94038. PMID 12702265. KEGG R05685; MetaNetX MNXR138038. MetaNetX ID curated (PR #220)
- 3-methylbutanal + H+ + NADPH => isoamylol + NADP(+) in the cytosol. aldehyde dehydrogenase (isoamyl alcohol, NADP) (EC 1.1.1.2), encoded by Q5AC33. PMID 11742541, 12423374. KEGG R05686; MetaNetX MNXR138039. MetaNetX ID curated (PR #220)
- ethyl acetate + H2O => acetate + ethanol + H+ in the cytosol. ethyl acetate-hydrolyzing esterase (EC 3.1.-.-), encoded by A0A1D8PUB6. PMID 10855721. MetaNetX MNXR121010.
- H2O + isoamyl acetate => acetate + H+ + isoamylol in the cytosol. isoamyl acetate-hydrolyzing esterase (EC 3.1.-.-), encoded by A0A1D8PUB6. PMID 10855721. MetaNetX MNXR95262.
- H2O + isobutyl acetate => acetate + H+ + isobutanol in the cytosol. isobutyl acetate-hydrolyzing esterase (EC 3.1.-.-), encoded by A0A1D8PUB6. PMID 10855721. MetaNetX MNXR95263.

Genes: A0A1D8PDM3, P83779, A0A1D8PU61, O94038, Q5ADT3, Q5AC33, A0A1D8PUB6